Glycolysis and Gluconeogenesis in Bartonella bacilliformis KC583
Subsystem of Bartonella_bacilliformis_KC583_SEED_model (yw595/SEED), a genome-scale metabolic model of Bartonella bacilliformis KC583. It holds 5 reactions and 5 genes.

reaction | equation | compartment | EC | gene rule | PMID
rxn00781: D-Glyceraldehyde-3-phosphate:NAD+ oxidoreductase(phosphorylating) | NAD + Phosphate + Glyceraldehyde3-phosphate ⇌ NADH + 1,3-Bisphospho-D-glycerate | cytosol | 1.2.1.13 | peg.1103 | -
rxn01100: ATP:3-phospho-D-glycerate 1-phosphotransferase | ATP + H+ + 3-Phosphoglycerate ⇌ ADP + 1,3-Bisphospho-D-glycerate | cytosol | 2.7.2.3 | peg.1104 | -
rxn01106: 2-Phospho-D-glycerate 2,3-phosphomutase | 2-Phospho-D-glycerate ⇌ 3-Phosphoglycerate | cytosol | 5.4.2.4 | peg.645 | -
rxn00459: 2-Phospho-D-glycerate hydro-lyase | 2-Phospho-D-glycerate ⇌ H2O + Phosphoenolpyruvate | cytosol | 4.2.1.11 | peg.221 | -
rxn00549: D-Fructose-1,6-bisphosphate 1-phosphohydrolase | H2O + D-fructose-1,6-bisphosphate → Phosphate + H+ + D-fructose-6-phosphate | cytosol | 3.1.3.11 | peg.767 | -